Vitamin B2 metabolism in Bacillus cereus AH187 (F4810/72)
Subsystem of AGORA 1.03 Bacillus cereus AH187 (F4810/72), a genome-scale metabolic model of Bacillus cereus AH187 (F4810/72). It holds 12 reactions and 12 genes.

- D-ribulose 5-phosphate(2-) → 3,4-dihydroxy-2-butanone 4-phosphate + Formate + H+ in the cytosol. 3,4-Dihydroxy-2-butanone-4-phosphate synthase (EC 4.1.99.12), encoded by 6666666.58844.peg.4405 and 6666666.58844.peg.4405.
- 4-(1-D-Ribitylamino)-5-aminouracil + 3,4-dihydroxy-2-butanone 4-phosphate → 6,7-Dimethyl-8-(1-D-ribityl)lumazine + 2 H2O + phosphate in the cytosol. riboflavin synthase (EC 2.5.1.78, 2.5.1.9), encoded by 6666666.58844.peg.4406.
- 2 6,7-Dimethyl-8-(1-D-ribityl)lumazine → 4-(1-D-Ribitylamino)-5-aminouracil + Riboflavin in the cytosol. riboflavin synthase (EC 2.5.1.9), encoded by 6666666.58844.peg.4404.
- ATP + Riboflavin → ADP + FMN + H+ in the cytosol. Riboflavin Kinase (EC 2.7.1.26), encoded by 6666666.58844.peg.4023 and 6666666.58844.peg.4023.
- ATP + FMN + H+ → FAD + Diphosphate in the cytosol. FMN Adenylyltransferase (EC 2.7.7.2), encoded by 6666666.58844.peg.4023 and 6666666.58844.peg.4023.
- 4 Fe2+ + 4 H+ + O2 → 4 Fe3+ + 2 H2O in the cytosol. Ferroxidase (EC 1.16.3.1), encoded by 6666666.58844.peg.5332 or 6666666.58844.peg.2305.
- GTP + 3 H2O → 2,5-Diamino-6-hydroxy-4-(5-phosphoribosylamino)-pyrimidine + Formate + 2 H+ + Diphosphate in the cytosol. GTP cyclohydrolase II, encoded by 6666666.58844.peg.4405.
- 2,5-Diamino-6-hydroxy-4-(5-phosphoribosylamino)-pyrimidine + H2O + H+ → 5-Amino-6-(5-phosphoribosylamino)uracil + Ammonium in the cytosol. diaminohydroxyphosphoribosylaminopyrimidine deaminase, encoded by 6666666.58844.peg.4403 and 6666666.58844.peg.4403.
- 5-Amino-6-(5-phosphoribosylamino)uracil + H+ + NADPH → 5-Amino-6-(5-phosphoribitylamino)uracil + NADP+ in the cytosol. 5-amino-6-(5-phosphoribosylamino)uracil reductase (EC 1.1.1.193), encoded by 6666666.58844.peg.4403.
- 5-Amino-6-(5-phosphoribitylamino)uracil + H2O → 4-(1-D-Ribitylamino)-5-aminouracil + phosphate in the cytosol. pyrimidine phosphatase (EC 3.1.3.-, 3.1.3.104), no gene assigned.
- ATP + GTP → AMP + Guanosine 3-diphosphate 5-triphosphate + H+ in the cytosol. GTP diphosphokinase (EC 2.7.6.5), encoded by 6666666.58844.peg.4698 or (6666666.58844.peg.1558 or 6666666.58844.peg.2730).
- H2O + NMN → phosphate + N-Ribosylnicotinamide in the cytosol. 5-Nucleotidase (dTMP) (EC 3.1.3.35, 3.1.3.5, 3.1.3.89), encoded by 6666666.58844.peg.4394 or 6666666.58844.peg.3359.